One subsystem of model (SysBioChalmers/EnzymeConstrained_humanModels), a genome-scale metabolic model of Homo sapiens: 396 reactions and 67 genes (part 3 of 3).

273. RE3112R, EC 3.1.3.59
   H+ + NADPH + 3-keto-eicosa-8,11,14,17-all-cis-tetraenoyl-CoA ⇌ NADP+ + 3(S)-hydroxy-all-cis-8,11,14,17-eicosatetraenoyl-CoA  (endoplasmic reticulum)
   Genes: ELOVL1
   Evidence: PMID 10970790

274. RE3113R
   3(S)-hydroxy-all-cis-8,11,14,17-eicosatetraenoyl-CoA ⇌ H2O + eicosa-(2E,8Z,11Z,14Z,17Z)-pentaenoyl-CoA  (endoplasmic reticulum)
   Genes: ELOVL1
   Evidence: PMID 10970790

275. RE3106R
   H+ + NADPH + eicosa-(2E,8Z,11Z,14Z,17Z)-pentaenoyl-CoA ⇌ (8Z,11Z,14Z,17Z)-eicosatetraenoyl-CoA + NADP+  (endoplasmic reticulum)
   Genes: ELOVL1
   Evidence: PMID 10970790

276. RE3170R
   (8Z,11Z,14Z,17Z)-eicosatetraenoyl-CoA + H+ + malonyl-CoA → CO2 + CoA + 3-oxo-docosa-10,13,16,19-all-cis-tetraenoyl-CoA  (endoplasmic reticulum)
   Genes: ELOVL5 or ELOVL1 or ELOVL6 or ELOVL2
   Evidence: PMID 10970790

277. RE3171R, EC 6.2.1.3
   H+ + NADPH + 3-oxo-docosa-10,13,16,19-all-cis-tetraenoyl-CoA ⇌ NADP+ + 3(S)-hydroxy-docosa-10,13,16,19-all-cis-tetraenoyl-CoA  (endoplasmic reticulum)
   Genes: ELOVL1
   Evidence: PMID 10970790

278. RE3172R
   3(S)-hydroxy-docosa-10,13,16,19-all-cis-tetraenoyl-CoA ⇌ H2O + trans,cis,cis,cis,cis-2,10,13,16,19-docosapentaenoyl-CoA  (endoplasmic reticulum)
   Genes: ELOVL1
   Evidence: PMID 10970790

279. RE3169R, EC 1.1.1.35
   H+ + NADPH + trans,cis,cis,cis,cis-2,10,13,16,19-docosapentaenoyl-CoA ⇌ 10,13,16,19-docosatetraenoyl-CoA + NADP+  (endoplasmic reticulum)
   Genes: ELOVL1
   Evidence: PMID 10970790

280. RE3174R
   10,13,16,19-docosatetraenoyl-CoA + H+ + malonyl-CoA → CO2 + CoA + 3-oxo-tetracosa-12,15,18,21-all-cis-tetraenoyl-CoA  (endoplasmic reticulum)
   Genes: ELOVL5 or ELOVL1 or ELOVL6 or ELOVL2
   Evidence: PMID 10970790

281. RE3175R
   H+ + NADPH + 3-oxo-tetracosa-12,15,18,21-all-cis-tetraenoyl-CoA ⇌ NADP+ + 3(S)-hydroxy-tetracosa-12,15,18,21-all-cis-tetraenoyl-CoA  (endoplasmic reticulum)
   Genes: ELOVL1
   Evidence: PMID 10970790

282. RE3176
   3(S)-hydroxy-tetracosa-12,15,18,21-all-cis-tetraenoyl-CoA ⇌ H2O + trans,cis,cis,cis,cis-2,12,15,18,21-tetracosapentaenoyl-CoA  (endoplasmic reticulum)
   Genes: ELOVL1
   Evidence: PMID 10970790

283. RE3173
   H+ + NADPH + trans,cis,cis,cis,cis-2,12,15,18,21-tetracosapentaenoyl-CoA ⇌ 12,15,18,21-tetracosatetraenoyl-CoA + NADP+  (endoplasmic reticulum)
   Genes: ELOVL1
   Evidence: PMID 10970790

284. RE3120R, EC 1.2.1.48
   (5Z,8Z,11Z,14Z,17Z)-eicosapentaenoyl-CoA + H+ + malonyl-CoA → CO2 + CoA + 3-oxo-docosa-7,10,13,16,19-all-cis-pentaenoyl-CoA  (endoplasmic reticulum)
   Genes: ELOVL5 or ELOVL1 or ELOVL6 or ELOVL2
   Evidence: PMID 10970790

285. RE3121R, EC 6.2.1.24
   H+ + NADPH + 3-oxo-docosa-7,10,13,16,19-all-cis-pentaenoyl-CoA ⇌ NADP+ + 3(S)-hydroxy-docosa-7,10,13,16,19-all-cis-pentaenoyl-CoA  (endoplasmic reticulum)
   Genes: ELOVL1
   Evidence: PMID 10970790

286. RE3122R, EC 1.2.1.48
   3(S)-hydroxy-docosa-7,10,13,16,19-all-cis-pentaenoyl-CoA ⇌ H2O + 2-trans-7,10,13,16,19-all-cis-docosahexaenoyl-CoA  (endoplasmic reticulum)
   Genes: ELOVL1
   Evidence: PMID 10970790

287. RE3119R, EC 1.14.11.18
   H+ + NADPH + 2-trans-7,10,13,16,19-all-cis-docosahexaenoyl-CoA ⇌ (7Z,10Z,13Z,16Z,19Z)-docosapentaenoyl-CoA + NADP+  (endoplasmic reticulum)
   Genes: ELOVL1
   Evidence: PMID 10970790

288. RE3147R
   (4Z,7Z,10Z,13Z,16Z,19Z)-docosahexaenoyl-CoA + 3 H+ + NADPH ⇌ (7Z,10Z,13Z,16Z)-docosatetraenoyl-CoA + NADP+  (endoplasmic reticulum)
   Genes: ELOVL1
   Evidence: PMID 10970790

289. RE3148C
   (7Z,10Z,13Z,16Z)-docosatetraenoyl-CoA + malonyl-CoA → 3-oxo-tetracosa-9,12,15,18,21-all-cis-pentaenoyl-CoA + CO2 + CoA + H+  (cytosol)
   Genes: ELOVL5 or ELOVL4 or ELOVL6 or ELOVL2
   Evidence: PMID 10970790

290. RE3161R
   H+ + linoleoyl-CoA + malonyl-CoA → CO2 + CoA + 3-oxoeicosa-cis,cis-11,14-dienoyl-CoA  (endoplasmic reticulum)
   Genes: ELOVL5 or ELOVL1 or ELOVL6 or ELOVL2
   Evidence: PMID 10970790

291. RE3162R
   H+ + NADPH + 3-oxoeicosa-cis,cis-11,14-dienoyl-CoA ⇌ NADP+ + (3S)-hydroxy-eicosa-cis,cis-11,14-dienoyl-CoA  (endoplasmic reticulum)
   Genes: ELOVL1
   Evidence: PMID 10970790

292. RE3163R
   (3S)-hydroxy-eicosa-cis,cis-11,14-dienoyl-CoA ⇌ H2O + trans,cis,cis-2,11,14-eicosatrienoyl-CoA  (endoplasmic reticulum)
   Genes: ELOVL1
   Evidence: PMID 10970790

293. RE3164R
   H+ + NADPH + trans,cis,cis-2,11,14-eicosatrienoyl-CoA ⇌ (11Z,14Z)-eicosadienoyl-CoA + NADP+  (endoplasmic reticulum)
   Genes: ELOVL1
   Evidence: PMID 10970790

294. RE3165R
   dihomo-gamma-linolenoyl-CoA + H+ + malonyl-CoA → CO2 + CoA + 3-oxo-docosa-cis,cis,cis-10,13,16-trienoyl-CoA  (endoplasmic reticulum)
   Genes: ELOVL5 or ELOVL1 or ELOVL6 or ELOVL2
   Evidence: PMID 10970790

295. RE3166R, EC 6.2.1.3
   H+ + NADPH + 3-oxo-docosa-cis,cis,cis-10,13,16-trienoyl-CoA ⇌ NADP+ + 3(S)-hydroxy-10,13,16-all-cis-docosatrienoyl-CoA  (endoplasmic reticulum)
   Genes: ELOVL1
   Evidence: PMID 10970790

296. RE3167R, EC 1.3.1.70
   3(S)-hydroxy-10,13,16-all-cis-docosatrienoyl-CoA ⇌ H2O + trans,cis,cis,cis-2,10,13,16-docosatetraenoyl-CoA  (endoplasmic reticulum)
   Genes: ELOVL1
   Evidence: PMID 10970790

297. RE3168R, EC 2.3.1.16
   H+ + NADPH + trans,cis,cis,cis-2,10,13,16-docosatetraenoyl-CoA ⇌ 10,13,16-docosatrienoyl-CoA + NADP+  (endoplasmic reticulum)
   Genes: ELOVL1
   Evidence: PMID 10970790

298. Transport of 2-Methylcrotonoyl Coenzyme A into Cytosol
   tiglyl-CoA [mitochondria] ⇌ tiglyl-CoA [cytosol]
   Genes: DBI
   Evidence: PMID 20511713, 11859412, 16908521, 8001684

299. Production of Tiglylcarnitine
   L-carnitine + tiglyl-CoA ⇌ CoA + Tiglyl Carnitine  (cytosol)
   Genes: CPT1A or CPT1C or CPT1B
   Evidence: PMID 8930414, 14518824

300. Transport of (R)-3-Hydroxybutanoyl Coenzyme A into Cytosol
   (R)-3-hydroxybutanoyl-CoA [mitochondria] ⇌ (R)-3-hydroxybutanoyl-CoA [cytosol]
   Genes: DBI
   Evidence: PMID 20511713, 11859412, 16908521, 8001684

301. Production of 3-Hydroxybytyryl Carnitinec
   L-carnitine + (R)-3-hydroxybutanoyl-CoA ⇌ CoA + 3-Hydroxy Butyryl Carnitine  (cytosol)
   Genes: CPT1A or CPT1C or CPT1B
   Evidence: PMID 17442642

302. Production of Decanoylcarnitine
   decanoyl-CoA + L-carnitine ⇌ CoA + Decanoyl Carnitine  (cytosol)
   Genes: CPT1A or CPT1C or CPT1B
   Evidence: PMID 18767270, 18075239

303. Production of Dodecanoylcarnitine
   lauroyl-CoA + L-carnitine ⇌ CoA + Lauroyl Carnitine  (cytosol)
   Genes: CPT1A or CPT1C or CPT1B
   Evidence: PMID 12828998, 9498103, 3955080

304. Production of Myristoylcarnitine
   L-carnitine + myristoyl-CoA ⇌ CoA + tetradecenoylcarnitine(5)  (cytosol)
   Genes: CPT1A or CPT1C or CPT1B
   Evidence: PMID 19137688, 15653102, 12403251

305. Transport into the Mitochondria (Carnitine), EC 2.7.1.28
   tetradecenoylcarnitine(5) [cytosol] ⇌ tetradecenoylcarnitine(5) [mitochondria]
   Genes: SLC25A20

306. Production of Tetradecadienoylcarnitine
   L-carnitine + Tetradecadienoyl Coenzyme A ⇌ CoA + Tetradecadienoyl Carnitine  (cytosol)
   Genes: CPT1A or CPT1C or CPT1B
   Evidence: PMID 11433098

307. Production of Hexanoylcarnitine
   hexanoyl-CoA + L-carnitine ⇌ CoA + Hexanoyl Carnitine  (cytosol)
   Genes: CPT1A or CPT1C or CPT1B
   Evidence: PMID 8214594, 8496747, 8491807

308. Transport of Decanoate (N-C10:0) into the E.R. by Diffusion
   decanoic acid [cytosol] ⇌ decanoic acid [endoplasmic reticulum]

309. Fatty Acid Omega Oxidation (Mc10->W-Ohmc10), Endoplasmatic Reticulum
   H+ + NADPH + O2 + decanoic acid → H2O + NADP+ + W-Hydroxydecanoicacid  (endoplasmic reticulum)
   Genes: CYP4F2 or CYP4F3

310. Transport of W-Hydroxydecanoic Acid by Diffusion
   W-Hydroxydecanoicacid [endoplasmic reticulum] ⇌ W-Hydroxydecanoicacid [cytosol]
   Evidence: PMID 10331655, 11478366

311. Fatty Acid Omega Oxidation (W-Ohmc10->Dc10)
   H2O + 2 NAD+ + W-Hydroxydecanoicacid → 3 H+ + 2 NADH + Sebacicacid  (cytosol)
   Genes: ALDH3A2 or ADH5

312. Absorption Or Uptake of 13-Docosenoic Acid into Cells
   ATP [cytosol] + cis-erucic acid [extracellular] + CoA [cytosol] → AMP [cytosol] + PPi [cytosol] + 13-Docosenoyl Coenzyme A [cytosol]
   Genes: SLC27A5 or SLC27A6 or SLC27A1 or SLC27A2 or SLC27A3 or SLC27A4
   Evidence: PMID 16868315, 17901542, 17495600

313. Fatty Acid Beta Oxidation (C10:1->C8:0), Peroxisomal
   (2E)-decenoyl-CoA + CoA + H2O + NAD+ → acetyl-CoA + H+ + NADH + octanoyl-CoA  (peroxisome)
   Genes: ACAA1 or EHHADH or HSD17B4
   Evidence: PMID 20558530

314. Fatty Acid Beta Xoidation (C12:1->C10), Peroxisomal
   (2E)-dodecenoyl-CoA + CoA + H2O + NAD+ → acetyl-CoA + decanoyl-CoA + H+ + NADH  (peroxisome)
   Genes: ACAA1 or EHHADH or HSD17B4
   Evidence: PMID 10709653, 11296696, 11330072, 16766224

315. Fatty Acid Alpha Oxidation (2-Hydroxyphytanoyl Coenzyme A) (NADP), Peroxisomal
   2-hydroxyphytanoyl-CoA + H2O + NADP+ → formyl-CoA + 2 H+ + NADPH + pristanic acid  (peroxisome)
   Genes: ALDH3A2 or HACL1
   Evidence: PMID 11356164, 8144536

316. Long-Chain-Fatty-Acid- Coenzyme A Ligase, EC 6.2.1.3
   ATP + CoA + pristanic acid ⇌ (2S)-pristanoyl-CoA + AMP + PPi  (peroxisome)
   Genes: ACSL4 or ACSL3 or SLC27A2 or ACSL1 or ACSL6 or ACSL5
   Evidence: PMID 11060359, 11356164

317. Fatty Acid Activation (C15), Peroxisomal
   ATP + CoA + pristanic acid → AMP + PPi + Pristanoyl Coenzyme A  (peroxisome)
   Genes: SLC27A2
   Evidence: PMID 11591435, 10198260

318. Peroxisomal Lumped Long Chain Fatty Acid Oxidation, EC 3.1.4.17
   3 CoA + 3 H2O + 3 NAD+ + 2 O2 + Pristanoyl Coenzyme A → acetyl-CoA + 3 H+ + 2 H2O2 + 3 NADH + 2 propanoyl-CoA + 4,8 Dimethylnonanoyl Coenzyme A  (peroxisome)
   Genes: ACAA1 or ACOX3 or EHHADH or HSD17B4
   Evidence: PMID 11591435, 12814641, 15599942, 1679347, 7487879, 8188243

319. Carnitine Dimethyl Nonanoyl Transferase, Revsible, Peroxisomal, EC 2.3.1.7
   L-carnitine + 4,8 Dimethylnonanoyl Coenzyme A ⇌ CoA + 4,8-dimethylnonanoylcarnitine  (peroxisome)
   Genes: CROT or CRAT
   Evidence: PMID 15464416, 7829107

320. Peroxisomal Acyl Coenzyme A Thioesterase
   H2O + Pristanoyl Coenzyme A → CoA + H+ + pristanic acid  (peroxisome)
   Genes: ACOT2
   Evidence: PMID 10944470

321. Fatty Acid Beta Oxidation (C15Br->C13Br), Peroxisomal
   CoA + H2O + NAD+ + O2 + Pristanoyl Coenzyme A → 4,8,12-trimethyltridecanoyl-CoA + H+ + H2O2 + NADH + propanoyl-CoA  (peroxisome)
   Genes: ACAA1 or ACOX3 or EHHADH or HSD17B4
   Evidence: PMID 11591435

322. Fatty Acid Beta Oxidation (C13Br->C11Br), Peroxisomal
   4,8,12-trimethyltridecanoyl-CoA + CoA + H2O + NAD+ + O2 → acetyl-CoA + H+ + H2O2 + NADH + 2,6,10-Trimethyl Undecanoyl Coenzyme A  (peroxisome)
   Genes: ACAA1 or ACOX3 or EHHADH or HSD17B4
   Evidence: PMID 11591435

323. Fatty Acid Beta Oxidation (C11Br->C9Br), Peroxisomal
   CoA + H+ + H2O + NAD+ + O2 + 2,6,10-Trimethyl Undecanoyl Coenzyme A → H2O2 + NADH + propanoyl-CoA + 4,8 Dimethylnonanoyl Coenzyme A  (peroxisome)
   Genes: ACAA1 or ACOX3 or EHHADH or HSD17B4
   Evidence: PMID 11591435

324. Fatty Acid Alpha Oxidation (2-Hydroxyphytanoyl Coenzyme A) (NAD), Peroxisomal
   2-hydroxyphytanoyl-CoA + H2O + NAD+ → formyl-CoA + 2 H+ + NADH + pristanic acid  (peroxisome)
   Genes: ALDH3A2 or HACL1
   Evidence: PMID 11591435

325. Fatty Acid Omega Oxidation (C16->W-Ohc16), Endoplasmatic Reticulum
   NADPH + O2 + palmitate → H2O + NADP+ + 16-hydroxyhexadecanoic acid  (endoplasmic reticulum)
   Genes: CYP4F2 or CYP4F3
   Evidence: PMID 4703570, 9827430, 15060085

326. Fatty Acid Beta Oxidation (C17->C15), Mitochondrial
   CoA + FAD + H2O + heptadecanoyl-CoA + NAD+ → acetyl-CoA + FADH2 + H+ + NADH + pentadecanoyl-CoA  (mitochondria)
   Genes: ACADVL or HADHA or HADHB

327. Beta Oxidation of Long Chain Fatty Acid (Odd Chain), EC 1.3.99.3
   6 CoA + 6 FAD + 6 H2O + 6 NAD+ + pentadecanoyl-CoA → 6 acetyl-CoA + 6 FADH2 + 6 H+ + 6 NADH + propanoyl-CoA  (mitochondria)
   Genes: ACADM or ACADS
   Evidence: PMID 2565344

328. Fatty Acid Beta Oxidation (C15->C13), Mitochondrial
   CoA + FAD + H2O + NAD+ + pentadecanoyl-CoA → acetyl-CoA + FADH2 + H+ + NADH + Tridecanoyl Coenzyme A  (mitochondria)
   Genes: ACADVL or HADHA or HADHB

329. Fatty Acid Beta Oxidation (C13->C11), Mitochondrial
   CoA + FAD + H2O + NAD+ + Tridecanoyl Coenzyme A → acetyl-CoA + FADH2 + H+ + NADH + Undecanoyl Coenzyme A  (mitochondria)
   Genes: ACADVL or HADHA or HADHB

330. Fatty Acid Beta Oxidation (C11->C9), Mitochondrial
   CoA + FAD + H2O + NAD+ + Undecanoyl Coenzyme A → acetyl-CoA + FADH2 + H+ + NADH + Nonanoyl Coenzyme A  (mitochondria)
   Genes: ACADM or ECHS1 or HADH or ACAA2

331. Fatty Acid Beta Oxidation (C9->C7), Mitochondrial
   CoA + FAD + H2O + NAD+ + Nonanoyl Coenzyme A → acetyl-CoA + FADH2 + H+ + NADH + Heptanoyl Coenzyme A  (mitochondria)
   Genes: ACADM or ECHS1 or HADH or ACAA2

332. Fatty Acid Beta Oxidation (C7->C5), Mitochondrial
   CoA + FAD + H2O + NAD+ + Heptanoyl Coenzyme A → acetyl-CoA + FADH2 + H+ + NADH + Pentanoyl Coenzyme A  (mitochondria)
   Genes: ACADM or ECHS1 or HADH or ACAA2

333. Fatty Acid Beta Oxidation (C5->C3), Mitochondrial
   CoA + FAD + H2O + NAD+ + Pentanoyl Coenzyme A → acetyl-CoA + FADH2 + H+ + NADH + propanoyl-CoA  (mitochondria)
   Genes: ACADS or ECHS1 or HADH or ACAA2

334. Fatty Acid Beta Oxidation (C18:2->C16:2), Mitochondrial
   CoA + FAD + H2O + linoleoyl-CoA + NAD+ → acetyl-CoA + FADH2 + H+ + NADH + 7,10-Hexadecadienoyl Coenzyme A  (mitochondria)
   Genes: ACADVL or HADHA or HADHB

335. Fatty Acid Beta Oxidation (C16:2->C14:2), Mitochondrial
   CoA + FAD + H2O + NAD+ + 7,10-Hexadecadienoyl Coenzyme A → acetyl-CoA + FADH2 + H+ + NADH + 5,8-Tetradecadienoyl Coenzyme A  (mitochondria)
   Genes: ACADVL or HADHA or HADHB
   Evidence: PMID 20195903, 20490924

336. Fatty Acid Beta Oxidation (C18:2->C18:2Oh), Mitochondrial
   FAD + H2O + linoleoyl-CoA → FADH2 + 3-Hydroxyoctadecadienoyl Coenzyme A  (mitochondria)
   Genes: ACADVL or HADHA
   Evidence: PMID 9510849

337. Transport of 3-Hydroxyoctadecadienoyl Coenzyme A from Mitochondria into Cytosol
   3-Hydroxyoctadecadienoyl Coenzyme A [mitochondria] ⇌ 3-Hydroxyoctadecadienoyl Coenzyme A [cytosol]
   Genes: DBI
   Evidence: PMID 20511713, 11859412, 16908521, 8001684

338. Production of 3-Hydroxyoctadecadienoylcarnitine
   L-carnitine + 3-Hydroxyoctadecadienoyl Coenzyme A ⇌ CoA + 3-Hydroxyoctadecadienoylcarnitine  (cytosol)
   Genes: CPT1A or CPT1C or CPT1B

339. Fatty Acid Beta Oxidation (C22:5->C22:6), Mitochondrial
   (4Z,7Z,10Z,13Z,16Z)-docosapentaenoyl-CoA + FAD → FADH2 + 2,4,7,10,13,16-Docosahexenoyl Coenzyme A  (mitochondria)
   Genes: ACADVL

340. Fatty Acid Beta Oxidation (C22:6->C22:5), Mitochondrial
   H+ + NADPH + 2,4,7,10,13,16-Docosahexenoyl Coenzyme A → NADP+ + 3,7,10,13,16-Docosapentenoyl Coenzyme A  (mitochondria)
   Genes: DECR1
   Evidence: PMID 7818482

341. Isomerization (C22:5), Mitochondrial
   3,7,10,13,16-Docosapentenoyl Coenzyme A → 2,7,10,13,16-Docosapentenoyl Coenzyme A  (mitochondria)
   Genes: ECI1

342. Fatty Acid Beta Oxidation (C22:5->C20:4), Mitochondrial
   CoA + H2O + NAD+ + 2,7,10,13,16-Docosapentenoyl Coenzyme A → acetyl-CoA + H+ + NADH + 5,8,11,14-Eicosatetraenoyl Coenzyme A  (mitochondria)
   Genes: HADHA or HADHB
   Evidence: PMID 20195903, 20490924

343. Fatty Acid Beta Oxidation (C20:4->C18:4), Mitochondrial
   CoA + FAD + H2O + NAD+ + 5,8,11,14-Eicosatetraenoyl Coenzyme A → acetyl-CoA + FADH2 + H+ + NADH + 3,6,9,12-Octadecatetraenoyl Coenzyme A  (mitochondria)
   Genes: ACADVL or HADHA or HADHB
   Evidence: PMID 20195903, 20490924

344. Isomerization of (C18:4), Mitochondrial
   3,6,9,12-Octadecatetraenoyl Coenzyme A → 2,6,9,12-Octadecatetraenoyl Coenzyme A  (mitochondria)
   Genes: ECI1

345. Fatty Acid Beta Oxidation (C18:4->C16:3), Mitochondrial
   CoA + H2O + NAD+ + 2,6,9,12-Octadecatetraenoyl Coenzyme A → acetyl-CoA + H+ + NADH + 4,7,10-Hexadecatrienoyl Coenzyme A  (mitochondria)
   Genes: HADHA or HADHB
   Evidence: PMID 20195903, 20490924

346. Fatty Acid Beta Oxidation (C22:6->C22:7), Mitochondrial
   (4Z,7Z,10Z,13Z,16Z,19Z)-docosahexaenoyl-CoA + FAD → FADH2 + 2,4,7,10,13,16,19-Docosaheptenoyl Coenzyme A  (mitochondria)
   Genes: ACADVL

347. Fatty Acid Beta Oxidation (C22:7->C22:6), Mitochondrial
   H+ + NADPH + 2,4,7,10,13,16,19-Docosaheptenoyl Coenzyme A → NADP+ + 3,7,10,13,16,19-Docosahexenoyl Coenzyme A  (mitochondria)
   Genes: DECR1
   Evidence: PMID 7818482

348. Isomerization (C22:6), Mitochondrial
   3,7,10,13,16,19-Docosahexenoyl Coenzyme A → 2,7,10,13,16,19-Docosahexenoyl Coenzyme A  (mitochondria)
   Genes: ECI1

349. Fatty Acid Beta Oxidation (C22:6->C20:5), Mitochondrial
   CoA + H2O + NAD+ + 2,7,10,13,16,19-Docosahexenoyl Coenzyme A → acetyl-CoA + H+ + NADH + 5,8,11,14,17-Eicosapentenoyl Coenzyme A  (mitochondria)
   Genes: ACADVL or HADHA or HADHB
   Evidence: PMID 20195903, 20490924

350. Fatty Acid Beta Oxidation (C20:5->C18:5), Mitochondrial
   CoA + FAD + H2O + NAD+ + 5,8,11,14,17-Eicosapentenoyl Coenzyme A → acetyl-CoA + FADH2 + H+ + NADH + 3,6,9,12,15-Octadecapentenoyl Coenzyme A  (mitochondria)
   Genes: ACADVL or HADHA or HADHB
   Evidence: PMID 20195903, 20490924

351. Isomerization (C18:5), Mitochondrial
   3,6,9,12,15-Octadecapentenoyl Coenzyme A → 2,6,9,12,15-Octadecapentenoyl Coenzyme A  (mitochondria)
   Genes: ECI1

352. Fatty Acid Beta Oxidation (C18:5->C16:4), Mitochondrial
   CoA + H2O + NAD+ + 2,6,9,12,15-Octadecapentenoyl Coenzyme A → acetyl-CoA + H+ + NADH + 4,7,10,13-Hexadecatetraenoyl Coenzyme A  (mitochondria)
   Genes: ACADVL or HADHA or HADHB
   Evidence: PMID 20195903, 20490924

353. Hydrolysis of 5, 8, 11, 14, 17-Eicosapentenoylcoa to 5, 8, 11, 14, 17-Eicosapentenoic Acid, EC 3.1.2.2
   H2O + 5,8,11,14,17-Eicosapentenoyl Coenzyme A → CoA + H+ + 5,8,11,14,17-Eicosapentenoic Acid  (mitochondria)
   Genes: ACOT7 or ACOT8 or ACOT13 or ACOT2
   Evidence: PMID 11755680

354. Fatty Acid Omega Oxidation by Hydroxylases (C22->C22Dc), Endoplasmatic Reticulum
   behenic acid + 2 H+ + 3 NADPH + 3 O2 → 4 H2O + 3 NADP+ + Docosanedioicacid  (endoplasmic reticulum)
   Genes: CYP4F2 or CYP4F3
   Evidence: PMID 15716582, 19783438

355. Fatty Acid Omega Oxidation (C22->W-Ohc22), Endoplasmatic Reticulum
   behenic acid + NADPH + O2 → H2O + NADP+ + W-Hydroxydocosanoicacid  (endoplasmic reticulum)
   Genes: CYP4F2 or CYP4F3
   Evidence: PMID 15716582, 19783438

356. Transport of W-Hydroxydocosanoic Acid by Diffusion
   W-Hydroxydocosanoicacid [endoplasmic reticulum] ⇌ W-Hydroxydocosanoicacid [cytosol]
   Evidence: PMID 10331655, 11478366

357. Fatty Acid Omega Oxidation (W-Ohc22->C22Dc)
   H2O + 2 NAD+ + W-Hydroxydocosanoicacid → 2 H+ + 2 NADH + Docosanedioicacid  (cytosol)
   Genes: ALDH3A2 or ADH5
   Evidence: PMID 15716582

358. Fatty Acid Beta Oxidation (C24:1->C22:1), Peroxisomal
   (15Z)-tetracosenoyl-CoA + CoA + H2O + NAD+ + O2 → acetyl-CoA + H+ + H2O2 + NADH + 13-Docosenoyl Coenzyme A  (peroxisome)
   Genes: ACAA1 or EHHADH or HSD17B4 or ACOX1
   Evidence: PMID 20626744

359. Fatty Acid Beta Oxidation (C22:1->C20:1), Peroxisomal
   CoA + H2O + NAD+ + O2 + 13-Docosenoyl Coenzyme A → acetyl-CoA + H+ + H2O2 + NADH + 11-Eicosenoyl Coenzyme A  (peroxisome)
   Genes: ACAA1 or EHHADH or HSD17B4 or ACOX1
   Evidence: PMID 20626744

360. Fatty Acid Beta Xoidation (C20:1->C18:1), Peroxisomal
   CoA + H2O + NAD+ + O2 + 11-Eicosenoyl Coenzyme A → acetyl-CoA + H+ + H2O2 + NADH + 9-Octadecenoyl Coenzyme A  (peroxisome)
   Genes: ACAA1 or EHHADH or HSD17B4 or ACOX1
   Evidence: PMID 20626744, 3821403

361. Fatty Acid Beta Xoidation (C18:1->C16:1), Peroxisomal
   CoA + H2O + NAD+ + O2 + 9-Octadecenoyl Coenzyme A → acetyl-CoA + H+ + H2O2 + NADH + 7-Hexadecenoyl Coenzyme A  (peroxisome)
   Genes: ACAA1 or EHHADH or HSD17B4 or ACOX1
   Evidence: PMID 10709653, 11296696, 11330072, 16766224, 3821403

362. Fatty Acid Beta Xoidation (C16:1->C14:1), Peroxisomal
   CoA + H2O + NAD+ + O2 + 7-Hexadecenoyl Coenzyme A → acetyl-CoA + H+ + H2O2 + NADH + 5-Tetradecenoyl Coenzyme A  (peroxisome)
   Genes: ACAA1 or EHHADH or HSD17B4 or ACOX1
   Evidence: PMID 10709653, 11296696, 11330072, 16766224

363. Fatty Acid Beta Xoidation (C14:1->C12:1), Peroxisomal
   CoA + H2O + NAD+ + O2 + 5-Tetradecenoyl Coenzyme A → (3Z)-dodecenoyl-CoA + acetyl-CoA + H+ + H2O2 + NADH  (peroxisome)
   Genes: ACAA1 or EHHADH or HSD17B4 or ACOX1
   Evidence: PMID 10709653, 11296696, 11330072, 16766224

364. Malonylcoa->Malonylcarnitine
   L-carnitine + malonyl-CoA ⇌ CoA + Malonyl Carnitine  (cytosol)
   Genes: CPT1A or CPT1C or CPT1B
   Evidence: PMID 12651823, 18192268

365. Fatty Acid Beta Oxidation Trans (C18:2->C16:2), Mitochondrial
   (6Z,9Z)-octadecadienoyl-CoA + CoA + FAD + H2O + NAD+ → acetyl-CoA + FADH2 + H+ + NADH + Trans7,10-Hexadecadienoyl Coenzyme A  (mitochondria)
   Genes: ACADVL or HADHA or HADHB
   Evidence: PMID 20195903, 20490924

366. Fatty Acid Beta Oxidation (C16:2->C16:2Oh), Mitochondrial
   FAD + H2O + Trans7,10-Hexadecadienoyl Coenzyme A → FADH2 + 3-Hydroxy Trans7,10-Hexadecadienoyl Coenzyme A  (mitochondria)
   Genes: ACADVL or HADHA
   Evidence: PMID 21281499

367. Transport of 3-Hydroxy Trans7, 10-Hexadecadienoylcoa from Mitochondria into Cytosol
   3-Hydroxy Trans7,10-Hexadecadienoyl Coenzyme A [mitochondria] ⇌ 3-Hydroxy Trans7,10-Hexadecadienoyl Coenzyme A [cytosol]
   Genes: DBI
   Evidence: PMID 20511713, 11859412, 16908521, 8001684

368. Production of 3-Hydroxy Hexadecadienoyl Carnitine
   L-carnitine + 3-Hydroxy Trans7,10-Hexadecadienoyl Coenzyme A ⇌ CoA + 3-Hydroxy Trans7,10-Hexadecadienoyl Carnitine  (cytosol)
   Genes: CPT1A or CPT1C or CPT1B
   Evidence: PMID 21281499

369. Fatty Acid Beta Oxidation Trans (C16:2->C14:2), Mitochondrial
   CoA + FAD + H2O + NAD+ + Trans7,10-Hexadecadienoyl Coenzyme A → acetyl-CoA + FADH2 + H+ + NADH + Trans5,8Tetradecadienoyl Coenzyme A  (mitochondria)
   Genes: ACADVL or HADHA or HADHB
   Evidence: PMID 20195903, 20490924

370. Fatty Acid Beta Oxidation (C14:2->C14:2Oh), Mitochondrial
   FAD + H2O + Trans5,8Tetradecadienoyl Coenzyme A → FADH2 + 3-Hydroxy Trans5,8Tetradecadienoyl Coenzyme A  (mitochondria)
   Genes: ACADVL or HADHA
   Evidence: PMID 21281499

371. Transport of 3-Hydroxytetradeca Dienoyl Coenzyme A from Mitochondria into Cytosol
   3-Hydroxy Trans5,8Tetradecadienoyl Coenzyme A [mitochondria] ⇌ 3-Hydroxy Trans5,8Tetradecadienoyl Coenzyme A [cytosol]
   Genes: DBI
   Evidence: PMID 20511713, 11859412, 16908521, 8001684

372. Production of 3-Hydroxytetradeca Dienoyl Carnitine
   L-carnitine + 3-Hydroxy Trans5,8Tetradecadienoyl Coenzyme A ⇌ CoA + 3-Hydroxy Trans5,8Tetradecadienoyl Carnitine  (cytosol)
   Genes: CPT1A or CPT1C or CPT1B
   Evidence: PMID 21281499

373. Fatty Acid Beta Oxidation Trans (C14:2->C12:2), Mitochondrial
   CoA + FAD + H2O + NAD+ + Trans5,8Tetradecadienoyl Coenzyme A → acetyl-CoA + FADH2 + H+ + NADH + Trans3,6Dodecadienoyl Coenzyme A  (mitochondria)
   Genes: ACADVL or HADHA or HADHB
   Evidence: PMID 20195903, 20490924

374. Isomerization Trans (C12:2), Mitochondrial
   Trans3,6Dodecadienoyl Coenzyme A → Trans2,6Dodecadienoyl Coenzyme A  (mitochondria)
   Genes: ECI1

375. Fatty Acid Beta Oxidation Trans (C12:2->C10:1), Mitochondrial
   CoA + H2O + NAD+ + Trans2,6Dodecadienoyl Coenzyme A → acetyl-CoA + H+ + NADH + Trans4Decenoyl Coenzyme A  (mitochondria)
   Genes: ECHS1 or HADH or ACAA2
   Evidence: PMID 20195903, 20490924

376. Fatty Acid Beta Oxidation Trans (C10:1->C10:2), Mitochondrial
   FAD + Trans4Decenoyl Coenzyme A → FADH2 + Cis2Trans4Decadienoyl Coenzyme A  (mitochondria)
   Genes: ACADM
   Evidence: PMID 15337167

377. Fatty Acid Beta Oxidation Trans (C10:2->C10:1), Mitochondrial
   H+ + NADPH + Cis2Trans4Decadienoyl Coenzyme A → NADP+ + trans-3-decenoyl-CoA  (mitochondria)
   Genes: DECR1
   Evidence: PMID 7818482

378. Hydrolysis of Trans7, 10-Hexadecadienoylcoa to 7Z, 10Z-Hexadecadienoic Acid, EC 3.1.2.2
   H2O + Trans7,10-Hexadecadienoyl Coenzyme A → CoA + H+ + 7Z,10Z-Hexadecadienoic Acid  (mitochondria)
   Genes: ACOT7 or ACOT8 or ACOT13 or ACOT2
   Evidence: PMID 11755680

379. Transport of Glutaryl Coenzyme A from Mitochondria into Cytosol
   glutaryl-CoA [mitochondria] ⇌ glutaryl-CoA [cytosol]
   Genes: DBI
   Evidence: PMID 20511713, 11859412, 16908521, 8001684

380. Production of Glutaryl Carnitine
   H+ + L-carnitine + glutaryl-CoA ⇌ CoA + Glutaryl Carnitine  (cytosol)
   Genes: CPT1A or CPT1C or CPT1B
   Evidence: PMID 16602100

381. Transport of 3-Hydroxyisovalerylcoa from Mitochondria into the Cytosol
   3-Hydroxyisovaleryl Coenzyme A [mitochondria] ⇌ 3-Hydroxyisovaleryl Coenzyme A [cytosol]
   Genes: DBI
   Evidence: PMID 20511713, 11859412, 16908521, 8001684

382. (3-Hydroxyisovalerylcoa->3-Hydroxyisovalerylcarnitine)
   L-carnitine + 3-Hydroxyisovaleryl Coenzyme A ⇌ CoA + 3-Hydroxy-Isovaleryl Carnitine  (cytosol)
   Genes: CPT1A or CPT1C or CPT1B

383. Transport of Isovaleryl Coenzyme A from Mitochondria into Cytosol
   isovaleryl-CoA [mitochondria] → isovaleryl-CoA [cytosol]
   Genes: DBI
   Evidence: PMID 20511713, 11859412, 16908521, 8001684

384. Production of Isovalerylcarnitine
   L-carnitine + isovaleryl-CoA ⇌ CoA + Isovaleryl Carnitine  (cytosol)
   Genes: CPT1A or CPT1C or CPT1B
   Evidence: PMID 20807522, 20591710

385. Uptake of Vaccenic Acid
   ATP [cytosol] + cis-vaccenic acid [extracellular] + CoA [cytosol] → AMP [cytosol] + PPi [cytosol] + 11-Octadecenoyl Coenzyme A [cytosol]
   Genes: SLC27A5 or SLC27A6 or SLC27A1 or SLC27A2 or SLC27A3 or SLC27A4
   Evidence: PMID 16868315, 17901542, 17495600

386. Transport of 11-Octadecenoyl Carnitine into the Mitochondrial Matrix
   L-carnitine + 11-Octadecenoyl Coenzyme A ⇌ CoA + 11-Octadecenoyl Carnitine  (cytosol)
   Genes: CPT1A or CPT1C or CPT1B

387. Transport of 11-Octadecenoyl Carnitine into the Mitochondrial Matrix
   11-Octadecenoyl Carnitine [cytosol] ⇌ 11-Octadecenoyl Carnitine [mitochondria]
   Genes: SLC25A20

388. Hydrolysis of Fatty Acyl Coenzyme A (14:1)
   H2O + Tetradecenoyl Coenzyme A (N-C14:1) → (9E)-tetradecenoic acid + CoA + H+  (cytosol)
   Genes: ACOT1

389. Dehydrogenation of Heptadecanoyl Coa, EC 1.3.8.8
   FAD + heptadecanoyl-CoA → FADH2 + Trans-Delta-2-Heptadecanoyl Coenzyme A  (mitochondria)
   Genes: ACADL

390. Hydrolysis of Heptadecenoyl Coa, EC 3.1.2.2
   H2O + Trans-Delta-2-Heptadecanoyl Coenzyme A → CoA + H+ + Trans-Delta-2-Heptadecanoic Acid  (mitochondria)
   Genes: ACOT7 or ACOT8 or ACOT13 or ACOT2
   Evidence: PMID 11755680

391. Hydrolysis of Trans, Cis, Cis-2, 11, 14-Eicosatrienoyl Coenzyme A to Trans, Cis, Cis-2, 11, 14-Eicosatrienoic Acid, EC 3.1.2.2
   H2O + trans,cis,cis-2,11,14-eicosatrienoyl-CoA → CoA + H+ + Trans,Cis,Cis-2,11,14-Eicosatrienoic Acid  (cytosol)
   Genes: ACOT7 or ACOT13 or ACOT11 or ACOT1
   Evidence: PMID 11755680

392. Sink for Tetradecadienoyl Coenzyme A
   Tetradecadienoyl Coenzyme A [cytosol] → Tetradecadienoyl Coenzyme A [boundary] Closed in the default model.

393. Electron Transfer Flavoprotein
   FADH2 + Electron Transfer Flavoprotein Oxidized → FAD + Electron Transfer Flavoprotein Reduced  (mitochondria)
   Genes: ETFB or ETFA
   Evidence: PMID 3170610, 7601336

394. Electron Transfer Flavoprotein-Ubiquinone Oxidoreductase, EC 1.5.5.1
   ubiquinone + Electron Transfer Flavoprotein Reduced → ubiquinol + Electron Transfer Flavoprotein Oxidized  (mitochondria)
   Genes: ETFDH
   Evidence: PMID 10444348, 12049629

395. Peroxisomal Acyl Coenzyme A Thioesterase
   H2O + phytanoyl-CoA → CoA + H+ + Phytanate  (peroxisome)
   Genes: ACOT2
   Evidence: PMID 10944470

396. Fatty Acid Activation (C16Br), Peroxisomal
   ATP + CoA + Phytanate → AMP + phytanoyl-CoA + PPi  (peroxisome)
   Genes: SLC27A2
   Evidence: PMID 11591435

Subsystem: Fatty acid oxidation